Fructose and mannose metabolism in an organism or community that the file does not name
Subsystem of GCF_009876425.1 (pascalaldo/bigg_models_data), a genome-scale metabolic model of an organism or community that the file does not name. It holds 7 reactions and 12 genes.
The model file names no subsystems; reactions are grouped by the subsystem or pathway that their identifiers have in BiGG, VMH, KEGG or MetaCyc, so a group may be only a fragment of its pathway.

- ATP + D-Galactose → ADP + D-Galactose 6-phosphate + H+ in the cytosol. A6PAG, encoded by CLOINNGCF_009876425_11860.
- ATP + Beta D-Galactose → ADP + D-Galactose 6-phosphate + H+ in the cytosol. A6PAG2, encoded by CLOINNGCF_009876425_11860.
- CTP + D-Fructose 6-phosphate → CDP + D-Fructose 1,6-bisphosphate + H+ in the cytosol. CD6P, encoded by CLOINNGCF_009876425_09440.
- D-Fructose 1-phosphate ⇌ Dihydroxyacetone phosphate + D-Glyceraldehyde in the cytosol. D Fructose 1 phosphate D glyceraldehyde 3 phosphate lyase (EC 4.1.2.13), encoded by CLOINNGCF_009876425_00625 or CLOINNGCF_009876425_00785 or CLOINNGCF_009876425_06125 or CLOINNGCF_009876425_08330 or CLOINNGCF_009876425_15740 or CLOINNGCF_009876425_15905 or CLOINNGCF_009876425_21340.
- D-Fructose 6-phosphate + ITP → D-Fructose 1,6-bisphosphate + H+ + IDP in the cytosol. ID6P, encoded by CLOINNGCF_009876425_09440.
- NAD+ + D-Sorbitol → D-Fructose + H+ + NADH in the cytosol. D sorbitol dehydrogenase  D fructose producing (EC 1.1.1.14, 1.1.1.15), encoded by CLOINNGCF_009876425_06255 or CLOINNGCF_009876425_13915 or CLOINNGCF_009876425_14150.
- D-Fructose 6-phosphate + UTP → D-Fructose 1,6-bisphosphate + H+ + UDP in the cytosol. UTP:D-fructose-6-phosphate 1-phosphotransferase EC:2.7.1.11, encoded by CLOINNGCF_009876425_09440.

Genes: CLOINNGCF_009876425_11860, CLOINNGCF_009876425_09440, CLOINNGCF_009876425_00625, CLOINNGCF_009876425_00785, CLOINNGCF_009876425_06125, CLOINNGCF_009876425_08330, CLOINNGCF_009876425_15740, CLOINNGCF_009876425_15905, CLOINNGCF_009876425_21340, CLOINNGCF_009876425_06255, CLOINNGCF_009876425_13915, CLOINNGCF_009876425_14150